# Phosphatidylcholine Biosynthesis PC(20:1(11Z)/22:0) (SMP0087049, PW088068)

Organism: Rattus norvegicus
Category: Metabolic

## Description
Phosphatidylcholines (PC) are a class of phospholipids that incorporate a phosphocholine headgroup into a diacylglycerol backbone. They are the most abundant phospholipid in eukaryotic cell membranes and has both structural and signalling roles. In eukaryotes, there exist two phosphatidylcholine biosynthesis pathways: the Kennedy pathway and the methylation pathway. The Kennedy pathway begins with the direct phosphorylation of free choline into phosphocholine followed by conversion into CDP-choline and subsequently phosphatidylcholine. It is the major synthesis route in animals. The methylation pathway involves the 3 successive methylations of phosphatidylethanolamine to form phosphatidylcholine. The first reaction of the Kennedy pathway involves the cytosol-localized enzyme choline/ethanolamine kinase catalyzing the conversion of choline into phosphocholine. Second, choline-phosphate cytidylyltransferase, localized to the endoplasmic reticulum membrane, catalyzes the conversion of phosphocholine to CDP-choline. Last, choline/ethanolaminephosphotransferase catalyzes phosphatidylcholine biosynthesis from CDP-choline. It requires either magnesium or manganese ions as cofactors. A parallel Kennedy pathway forms phosphatidylethanolamine from ethanolamine - the only difference being a different enzyme, ethanolamine-phosphate cytidylyltransferase, catalyzing the second step. Phosphatidylethanolamine is also synthesized from phosphatidylserine in the mitochondrial membrane by phosphatidylserine decarboxylase. Phosphatidylethanolamine funnels into the methylation pathway in which phosphatidylethanolamine N-methyltransferase (PEMT) then catalyzes three sequential N-methylation steps to convert phosphatidylethanolamine to phosphatidylcholine. PEMT uses S-adenosyl-L-methionine as a methyl donor.

## Proteins
Phosphatidylethanolamine N-methyltransferase (Pemt, Q08388); Phosphatidylserine decarboxylase proenzyme, mitochondrial (Pisd, D3ZAW2); Choline-phosphate cytidylyltransferase A (Pcyt1a, P19836); Ethanolamine-phosphate cytidylyltransferase (Pcyt2, O88637); Choline kinase alpha (Chka, Q01134); Cholinephosphotransferase 1 (Chpt1, Q66H21)

## Metabolites
Adenosine diphosphate; Adenosine triphosphate; CDP-Choline; CDP-Ethanolamine; Carbon dioxide; Choline; Cytidine monophosphate; Cytidine triphosphate; DG(20:1(11Z)/22:0/0:0); Ethanolamine; Hydrogen Ion; O-Phosphoethanolamine; PC(20:1(11Z)/22:0); PE(20:1(11Z)/22:0); PE-NMe(20:1(11Z)/22:0); PE-NMe2(20:1(11Z)/22:0); PS(20:1(11Z)/22:0); Phosphorylcholine; Pyrophosphate; S-Adenosylhomocysteine; S-Adenosylmethionine

## Steps
1. PS(20:1(11Z)/22:0) => Carbon dioxide + PE(20:1(11Z)/22:0); enzyme: Phosphatidylserine decarboxylase proenzyme, mitochondrial (Pisd)
2. Transport: PE(20:1(11Z)/22:0) [Endoplasmic Reticulum Membrane] => PE(20:1(11Z)/22:0) [Mitochondrial membrane]
3. Transport: PE(20:1(11Z)/22:0) [Mitochondrial Inner Membrane] => PE(20:1(11Z)/22:0) [Mitochondrial membrane]
4. S-Adenosylmethionine + PE(20:1(11Z)/22:0) => S-Adenosylhomocysteine + PE-NMe(20:1(11Z)/22:0); enzyme: Phosphatidylethanolamine N-methyltransferase (Pemt)
5. PE-NMe(20:1(11Z)/22:0) + S-Adenosylmethionine => S-Adenosylhomocysteine + PE-NMe2(20:1(11Z)/22:0); enzyme: Phosphatidylethanolamine N-methyltransferase (Pemt); EC 2.1.1.71
6. PE-NMe2(20:1(11Z)/22:0) + S-Adenosylmethionine => S-Adenosylhomocysteine + PC(20:1(11Z)/22:0); enzyme: Phosphatidylethanolamine N-methyltransferase (Pemt); EC 2.1.1.71
7. Transport: PC(20:1(11Z)/22:0) [Endoplasmic Reticulum Membrane] => PC(20:1(11Z)/22:0) [Mitochondrial membrane]
8. Ethanolamine + Adenosine triphosphate => Adenosine diphosphate + Hydrogen Ion + O-Phosphoethanolamine; enzyme: Choline/ethanolamine kinase (Chka); EC 2.7.1.82
9. Cytidine triphosphate + O-Phosphoethanolamine => CDP-Ethanolamine + Pyrophosphate; enzyme: Ethanolamine-phosphate cytidylyltransferase (Pcyt2); EC 2.7.7.14
10. DG(20:1(11Z)/22:0/0:0) + CDP-Ethanolamine => Cytidine monophosphate + PE(20:1(11Z)/22:0); enzyme: Cholinephosphotransferase 1 (Chpt1)
11. Choline + Adenosine triphosphate => Adenosine diphosphate + Phosphorylcholine; enzyme: Choline/ethanolamine kinase (Chka)
12. Cytidine triphosphate + Phosphorylcholine => CDP-Choline + Pyrophosphate; enzyme: Choline-phosphate cytidylyltransferase (Pcyt1a); EC 2.7.7.15
13. DG(20:1(11Z)/22:0/0:0) + CDP-Choline => Cytidine monophosphate + PC(20:1(11Z)/22:0) + Hydrogen Ion; enzyme: Cholinephosphotransferase 1 (Chpt1)